Ubiquinone and other terpenoid-quinone biosynthesis in Campylobacter jejuni subsp. jejuni 00-2544
Subsystem of 1383068.3 (emmamglass/PATHGENN), a genome-scale metabolic model of Campylobacter jejuni subsp. jejuni 00-2544. It holds 19 reactions and 17 genes.
The model file names no subsystems; reactions are grouped by the subsystem or pathway that their identifiers have in BiGG, VMH, KEGG or MetaCyc, so a group may be only a fragment of its pathway.
The model names genes by KEGG entries, such as csf:CSUB8523_0044. These are probably homologs, not this organism's own genes.

1. R05614, EC 2.1.1.64
   S-Adenosyl-L-methionine + 2-Octaprenyl-3-methyl-5-hydroxy-6-methoxy-1,4-benzoquinone ⇌ S-Adenosyl-homocysteine + Ubiquinone-8 + 3 H+  (cytosol)
   Genes: csf:CSUB8523_0044 or hdu:HD_1750 or cij:WG74_04900

2. S-Adenosyl-L-Methionine:3-(All-Trans-Octaprenyl)Benzene-1,2-Diol 2-O-Methyltransferase, EC 2.1.1.222
   2-Octaprenyl-6-hydroxyphenol + S-Adenosyl-L-methionine ⇌ 2-Octaprenyl-6-methoxyphenol + S-Adenosyl-homocysteine + H+  (cytosol)
   Genes: csf:CSUB8523_0044 or hdu:HD_1750 or cij:WG74_04900

3. S-Adenosyl-L-Methionine:3-Polyprenylcatechol 1-O-Methyltransferase;, EC 2.1.1.-, 2.1.1.222
   3-Polyprenylcatechol + S-Adenosyl-L-methionine ⇌ 2-Polyprenyl-6-methoxyphenol + S-Adenosyl-homocysteine + H+  (cytosol)
   Genes: csf:CSUB8523_0044 or hdu:HD_1750 or cij:WG74_04900

4. R08781, EC 2.1.1.114, 2.1.1.64
   2-Polyprenyl-3-methyl-5-hydroxy-6-methoxy-1,4-benzoquinone + S-Adenosyl-L-methionine ⇌ Q + S-Adenosyl-homocysteine  (cytosol)
   Genes: csf:CSUB8523_0044 or hdu:HD_1750 or cij:WG74_04900

5. R08774, EC 2.1.1.201
   2-Polyprenyl-6-methoxy-1,4-benzoquinone + S-Adenosyl-L-methionine ⇌ 2-Polyprenyl-3-methyl-6-methoxy-1,4-benzoquinone + S-Adenosyl-homocysteine + H+  (cytosol)
   Genes: lbj:LBJ_0448 or wol:WD_0393 or cje:Cj0324

6. S-Adenosyl-L-Methione:Demethylmenaquinone Methyltransferase, EC 2.1.1.163
   2dmmq7 + S-Adenosyl-L-methionine ⇌ S-Adenosyl-homocysteine + H+ + mql7  (cytosol)
   Genes: lbj:LBJ_0448 or wol:WD_0393 or cje:Cj0324

7. S-adenosyl-L-methione:demethylmenaquinol methyltransferase, EC 2.1.1.163
   Demethylmenaquinol + S-Adenosyl-L-methionine ⇌ S-Adenosyl-homocysteine + H+ + Menaquinol  (cytosol)
   Genes: lbj:LBJ_0448 or wol:WD_0393 or cje:Cj0324

8. Nadh:Menaquinone Oxidoreductase, EC 1.6.5.2
   NADH + H+ + mql7 ⇌ NAD + Menaquinol  (cytosol)
   Genes: meth:MBMB1_1731

9. 4-Hydroxybenzoyl-CoA hydrolase, EC 3.1.2.23
   4-Hydroxybenzoyl-CoA + H2O → CoA + H+ + 4-Hydroxybenzoate  (cytosol)
   Genes: ebh:BSEPE_1076

10. All-Trans-Octaprenyl-Diphosphate:4-Hydroxybenzoate 3-Octaprenyltransferase, EC 2.5.1.-, 2.5.1.39
   4-Hydroxybenzoate + Farnesylfarnesylgeraniol → 3-Octaprenyl-4-hydroxybenzoate + PPi + H+  (cytosol)
   Genes: cje:Cj0164c

11. Polyisopentenylpyrolinate:4-hydroxybenzoate nonaprenyltransferase, EC 2.5.1.-, 2.5.1.39
   Polyprenyl diphosphate + 4-Hydroxybenzoate ⇌ 4-Hydroxy-3-polyprenylbenzoate + PPi + H+  (cytosol)
   Genes: cje:Cj0164c

12. 4-hydroxy-3-polyprenylbenzoate carboxy-lyase, EC 4.1.1.-
   2-Polyprenylphenol + CO2 ⇌ H+ + 4-Hydroxy-3-polyprenylbenzoate  (cytosol)
   Genes: cje:Cj0768c or cjej:N564_00532

13. chorismate pyruvate-lyase (4-hydroxybenzoate-forming), EC 4.1.3.40
   Pyruvate + 4-Hydroxybenzoate → Chorismate  (cytosol)

14. Tyrosine Transaminase, EC 2.6.1.1, 2.6.1.5, 2.6.1.57
   L-Tyrosine + 2-Oxoglutarate ⇌ p-hydroxyphenylpyruvate + L-Glutamate  (cytosol)
   Genes: cje:Cj0317 or cje:Cj0762c or cje:Cj1437c

15. rxn03397_c, EC 2.1.1.201
   2-Octaprenyl-6-methoxy-1,4-benzoquinone + S-Adenosyl-L-methionine → 2-Octaprenyl-3-methyl-6-methoxy-1,4-benzoquinone + S-Adenosyl-homocysteine + H+  (cytosol)
   Genes: lbj:LBJ_0448 or wol:WD_0393 or cje:Cj0324

16. rxn04674, EC 2.1.1.163
   Demethylphylloquinone + S-Adenosyl-L-methionine → Vitamin K1 + S-Adenosyl-homocysteine + H+  (cytosol)
   Genes: lbj:LBJ_0448 or wol:WD_0393 or cje:Cj0324

17. R08588, EC 1.21.-.-
   Dehypoxanthine futalosine → Cyclic de-hypoxanthine futalosine + 2 H+  (cytosol)
   Genes: tmai:FVE67_02820 or cjej:N564_00444

18. RXN-2562, EC 2.1.1.95
   delta-Tocopherol + S-Adenosyl-L-methionine → beta-Tocopherol + S-Adenosyl-homocysteine + H+  (cytosol)
   Genes: non:NOS3756_12040

19. S-adenosyl-L-methionine:gamma-tocopherol 5-O-methyltransferase, EC 2.1.1.95
   gamma-Tocopherol + S-Adenosyl-L-methionine → Vitamin E + S-Adenosyl-homocysteine + H+  (cytosol)
   Genes: non:NOS3756_12040